Cysteine Metabolism in an organism or community that the file does not name
Subsystem of lane122s000519_bin.1.s (franciscozorrilla/soil_auxo), a genome-scale metabolic model of an organism or community that the file does not name. It holds 13 reactions and 14 genes.
The model file names no subsystems; reactions are grouped by the subsystem or pathway that their identifiers have in BiGG, VMH, KEGG or MetaCyc, so a group may be only a fragment of its pathway.

1. Adenylyl-sulfate kinase, EC 2.7.1.25
   Adenosine 5'-phosphosulfate + ATP → ADP + H+ + 3'-Phosphoadenylyl sulfate  (cytosol)
   Genes: NODE_46_length_20145_cov_4_276659_14

2. Phosphoadenylyl-sulfate reductase (thioredoxin), EC 1.8.4.8
   3'-Phosphoadenylyl sulfate + Reduced thioredoxin → 2 H+ + Adenosine 3',5'-bisphosphate + Sulfite + Oxidized thioredoxin  (cytosol)
   Genes: NODE_46_length_20145_cov_4_276659_16 or NODE_9_length_121057_cov_11_453182_17

3. 3',5'-bisphosphate nucleotidase, EC 3.1.3.7, 3.1.3.97
   H2O + Adenosine 3',5'-bisphosphate → AMP + Phosphate  (cytosol)

4. Sulfite reductase (NADPH2), EC 1.8.1.2
   5 H+ + 3 Nicotinamide adenine dinucleotide phosphate - reduced + Sulfite → 3 H2O + Hydrogen sulfide + 3 Nicotinamide adenine dinucleotide phosphate  (cytosol)
   Genes: NODE_23_length_62035_cov_11_258207_40

5. Cysteine synthase, EC 2.5.1.47, 2.5.1.65
   O-Acetyl-L-serine + Hydrogen sulfide → Acetate + L-Cysteine + H+  (cytosol)
   Genes: NODE_1_length_183356_cov_14_356817_124 or NODE_3_length_159787_cov_11_212385_67

6. Cysteine Desulfhydrase, EC 4.4.1.1, 4.4.1.28, 4.4.1.8
   L-Cysteine + H2O → Hydrogen sulfide + Ammonium + Pyruvate  (cytosol)
   Genes: NODE_7_length_127977_cov_12_291196_33

7. Cysteine synthase, EC 2.5.1.47, 2.5.1.65
   O-Acetyl-L-serine + Hydrogen sulfide → Acetate + L-Cysteine + H+  (cytosol)
   Genes: NODE_25_length_56993_cov_13_474102_52

8. Cysteine desulfurase
   L-Cysteine ⇌ L-Alanine + Sulfur  (cytosol)
   Genes: NODE_4_length_158878_cov_9_712313_6

9. Alanyl aminopeptidase (cys-gly), EC 3.4.11.1, 3.4.11.2, 3.4.11.23, 3.4.13.-, 3.4.13.18
   Cys Gly + H2O → L-Cysteine + Glycine  (cytosol)
   Genes: NODE_18_length_76283_cov_9_724261_44 or NODE_1_length_183356_cov_14_356817_166 or NODE_4_length_158878_cov_9_712313_6

10. Serine O-acetyltransferase, EC 2.3.1.30
   Acetyl-CoA + L-Serine ⇌ O-Acetyl-L-serine + Coenzyme A  (cytosol)
   Genes: NODE_22_length_62467_cov_13_496314_12 or NODE_3_length_159787_cov_11_212385_141

11. Cysteine synthase  Thiosulfate, EC 2.5.1.47, 2.5.1.49, 4.2.99.8
   O-Acetyl-L-serine + Reduced thioredoxin + Thiosulfate → Acetate + L-Cysteine + H+ + Sulfite + Oxidized thioredoxin  (cytosol)
   Genes: NODE_25_length_56993_cov_13_474102_52

12. O-acetyl-L-serine sulfhydrylase, EC 2.5.1.47
   O-Acetyl-L-serine + Thiosulfate → Acetate + S-Sulfo-L-cysteine  (cytosol)
   Genes: NODE_25_length_56993_cov_13_474102_52 or NODE_3_length_159787_cov_11_212385_30

13. S-sulfo-L-cysteine sulfite lyase
   2 Reduced glutathione + S-Sulfo-L-cysteine → L-Cysteine + Oxidized glutathione + H+ + Sulfite  (cytosol)